Triacylglycerol Metabolism TG(10:0/16:1(9Z)/18:1(9Z)) (SMP0006812, PW007670)

Organism: Saccharomyces cerevisiae
Category: Metabolite Pathway / Metabolic

Steps
1. long-chain fatty acyl-CoA + Glycerol 3-phosphate => Coenzyme A + LPA(10:0/0:0); enzyme: Glycerol-3-phosphate O-acyltransferase (GPT2, SCT1); EC 2.3.1.15,2.3.1.42
2. LPA(10:0/0:0) + long-chain fatty acyl-CoA => Coenzyme A + PA(10:0/18:1(9Z)); enzyme: oleoyl-CoA: lysophosphatidate acyltransferase (LOA1, ALE1, TGL4, SLC1, TGL5); EC 2.3.1.23,2.3.1.51
3. Water + PA(10:0/18:1(9Z)) => DG(10:0/18:1(9Z)/0:0) + Phosphate; enzyme: Phosphatidic acid phosphohydrolase 1 (PAH1); EC 3.1.3.4
4. Cytidine triphosphate + DG(10:0/18:1(9Z)/0:0) => CDP + Hydrogen Ion + PA(10:0/18:1(9Z)); enzyme: CTP-dependent diacylglycerol kinase 1 (DGK1); EC 2.7.1.174
5. DG(10:0/18:1(9Z)/0:0) + long-chain fatty acyl-CoA => Coenzyme A + TG(10:0/16:1(9Z)/18:1(9Z)); enzyme: Diacylglycerol O-acyltransferase 1 (DGA1); EC 2.3.1.20,2.3.1.22
6. Water + TG(10:0/16:1(9Z)/18:1(9Z)) => DG(10:0/18:1(9Z)/0:0) + Hydrogen Ion + Fatty Acid; enzyme: triacylglycerol lipase complex (TGL3, TGL4, TGL5, TGL1, TGL2); EC 3.1.1.13
7. Water + DG(10:0/18:1(9Z)/0:0) => Palmitic acid + Hydrogen Ion + MG(16:1(9Z)/0:0/0:0); enzyme: Lipase 3 (TGL3); EC 3.1.1.3
8. Water + MG(16:1(9Z)/0:0/0:0) => Glycerol + Palmitic acid + Hydrogen Ion; enzyme: Monoglyceride lipase (YJU3); EC 3.1.1.23
9. DG(10:0/18:1(9Z)/0:0) + MG(16:1(9Z)/0:0/0:0) => TG(10:0/16:1(9Z)/18:1(9Z))
10. long-chain fatty acyl-CoA + Glycerol 3-phosphate => Coenzyme A + LPA(10:0/0:0); enzyme: glycerol-3-phosphate O-acyltransferase / dihydroxyacetone phosphate acyltransferase (GPT2); EC 2.3.1.15,2.3.1.42

Proteins
Lipase 3 (TGL3, P40308); Lipase 2 (TGL2, P54857); Lipase 5 (TGL5, Q12043); Lipase 4 (TGL4, P36165); Diacylglycerol O-acyltransferase 1 (DGA1, Q08650); Sterol esterase TGL1 (TGL1, P34163); Monoglyceride lipase (YJU3, P28321); Glycerol-3-phosphate O-acyltransferase 2 (GPT2, P36148); Glycerol-3-phosphate O-acyltransferase 1 (SCT1, P32784); acyl-CoA:lyso-phospholipid acyltransferase (ALE1, Q08548); Probable 1-acyl-sn-glycerol-3-phosphate acyltransferase (SLC1, P33333); Lysophosphatidic acid:oleoyl-CoA acyltransferase 1 (LOA1, Q06508); glycerol-3-phosphate O-acyltransferase / dihydroxyacetone phosphate acyltransferase (GPT2, P36148); CTP-dependent diacylglycerol kinase 1 (DGK1, Q12382); Phosphatidic acid phosphohydrolase 1 (PAH1, P32567)

Metabolites
CDP; Coenzyme A; Cytidine triphosphate; DG(10:0/18:1(9Z)/0:0); Fatty Acid; Glycerol; Glycerol 3-phosphate; Hydrogen Ion; LPA(10:0/0:0); MG(16:1(9Z)/0:0/0:0); PA(10:0/18:1(9Z)); Palmitic acid; Phosphate; TG(10:0/16:1(9Z)/18:1(9Z)); Water; long-chain fatty acyl-CoA

Description
A triglyceride (TG, triacylglycerol, TAG, or triacylglyceride) is an ester derived from glycerol and three fatty acids. The biosynthesis of triacylglycerol is localized to the endoplasmic reticulum membrane and starts with glycerol 3-phosphate reacting with acyl-CoA through a glycerol-3-phosphate O-acyltransferase resulting in the release of lysophosphatidic acid (LPA). This, in turn, reacts with an acyl-CoA through a lipase complex resulting in the release of CoA and phosphatidic acid. Phosphatidic acid reacts with water through a phosphatidic acid phosphohydrolase 1 resulting in the release of a phosphate and a diacylglycerol. This reaction can be reversed through a CTP-dependent diacylglycerol kinase. The diacylglycerol reacts in the endoplasmic reticulum with an acyl-CoA through a diacylglycerol O-acyltransferase resulting in the release of coenzyme A and a triacylglycerol. Triacylglycerol metabolism begins with a reaction with water through lipase resulting in the release of a fatty acid, hydrogen ion, and a diacylglycerol. Diacylglycerol then reacts with a lipase 3 resulting in the release of a fatty acid and a monoacylglycerol. Monoacylglycerol reacts with monoglyceride lipase resulting in the release of a fatty acid in glycerol.

References
PMID 10515935, PMID 16916618, PMID 16267052, PMID 22345606, PMID 11544256, PMID 8196765, PMID 24374639, PMID 7608137, PMID 1332308, PMID 9169874, PMID 8972579, PMID 8203164, PMID 8408076, PMID 9169867